Biosynthesis of secondary metabolites - Thermococcus sibiricus
KEGG pathway tsi01110
Organism: Thermococcus sibiricus (Prokaryotes > Archaea > Methanobacteriota > Thermococcus)
The steps and any description are KEGG's general ones. This genome's genes are matched to them by orthology.
Class: Pathway map

C5 isoprenoid biosynthesis, mevalonate pathway, archaea (module M00849, complete in this genome):
Step 1: Acetyl-CoA <=> Acetoacetyl-CoA. 2 Acetyl-CoA <=> CoA + Acetoacetyl-CoA (R00238, EC 2.3.1.9). Catalysed by acetyl-CoA C-acetyltransferase: TSIB_0800.
Step 2: Acetoacetyl-CoA + Acetyl-CoA <=> (S)-3-Hydroxy-3-methylglutaryl-CoA. (S)-3-Hydroxy-3-methylglutaryl-CoA + CoA <=> Acetyl-CoA + H2O + Acetoacetyl-CoA (R01978, EC 2.3.3.10). Catalysed by hydroxymethylglutaryl-CoA synthase: TSIB_0799.
Step 3: (S)-3-Hydroxy-3-methylglutaryl-CoA <=> (R)-Mevalonate. (R)-Mevalonate + CoA + 2 NADP+ <=> (S)-3-Hydroxy-3-methylglutaryl-CoA + 2 NADPH + 2 H+ (R02082, EC 1.1.1.34). Catalysed by hydroxymethylglutaryl-CoA reductase (NADPH): TSIB_0612.
Step 4: (R)-Mevalonate <=> (R)-5-Phosphomevalonate. ATP + (R)-Mevalonate <=> ADP + (R)-5-Phosphomevalonate (R02245, EC 2.7.1.36). Catalysed by mevalonate kinase: TSIB_1226.
Step 5: (R)-5-Phosphomevalonate <=> trans-Anhydromevalonate 5-phosphate. (R)-5-Phosphomevalonate <=> trans-Anhydromevalonate 5-phosphate + H2O (R12894, EC 4.2.1.182). Catalysed by phosphomecalonate degydratase small subunit: TSIB_1943; phosphomecalonate degydratase large subunit: TSIB_1944.
Step 6: trans-Anhydromevalonate 5-phosphate <=> Isopentenyl phosphate. trans-Anhydromevalonate 5-phosphate <=> Isopentenyl phosphate + CO2 (R12895, EC 4.1.1.126). Catalysed by flavin prenyltransferase: TSIB_0506; anhydromevalonate phosphate decarboxylase: TSIB_0620.
Step 7: From the product of step 3: (R)-Mevalonate <=> (R)-Mevalonate 3-phosphate. Reaction R10779. No gene is listed for this step.
Step 8: (R)-Mevalonate 3-phosphate <=> (R)-Mevalonate 3,5-bisphosphate. Reaction R10780. No gene is listed for this step.
Step 9: (R)-Mevalonate 3,5-bisphosphate <=> Isopentenyl phosphate. Reaction R10781. No gene is listed for this step.
Step 10: Isopentenyl phosphate <=> Isopentenyl diphosphate. ATP + Isopentenyl phosphate <=> ADP + Isopentenyl diphosphate (R10093, EC 2.7.4.26). Catalysed by isopentenyl phosphate kinase: TSIB_1230.
Step 11: Isopentenyl diphosphate <=> Dimethylallyl diphosphate (R01123, EC 5.3.3.2). Catalysed by isopentenyl-diphosphate Delta-isomerase: TSIB_1231.

Threonine biosynthesis, aspartate => homoserine => threonine (module M00018, complete in this genome):
Step 1: L-Aspartate <=> 4-Phospho-L-aspartate. ATP + L-Aspartate <=> ADP + 4-Phospho-L-aspartate (R00480, EC 2.7.2.4). Catalysed by aspartate kinase: TSIB_1119, TSIB_1602.
Step 2: 4-Phospho-L-aspartate <=> L-Aspartate 4-semialdehyde. L-Aspartate 4-semialdehyde + Orthophosphate + NADP+ <=> 4-Phospho-L-aspartate + NADPH + H+ (R02291, EC 1.2.1.11). Catalysed by aspartate-semialdehyde dehydrogenase: TSIB_1116, TSIB_1599.
Step 3: L-Aspartate 4-semialdehyde <=> L-Homoserine. L-Homoserine + NAD+ <=> L-Aspartate 4-semialdehyde + NADH + H+ (R01773, EC 1.1.1.3). Catalysed by homoserine dehydrogenase: TSIB_1477. Alternatively: L-Homoserine + NADP+ <=> L-Aspartate 4-semialdehyde + NADPH + H+ (R01775, EC 1.1.1.3). Catalysed by homoserine dehydrogenase: TSIB_1477.
Step 4: L-Homoserine <=> O-Phospho-L-homoserine. ATP + L-Homoserine <=> ADP + O-Phospho-L-homoserine (R01771, EC 2.7.1.39). Catalysed by homoserine kinase: TSIB_1118, TSIB_1601.
Step 5: O-Phospho-L-homoserine <=> L-Threonine. O-Phospho-L-homoserine + H2O <=> L-Threonine + Orthophosphate (R01466, EC 4.2.3.1). Catalysed by threonine synthase: TSIB_0400, TSIB_0898, TSIB_1066, TSIB_1073, TSIB_1117, TSIB_1600, TSIB_1652.

dTDP-L-Rha biosynthesis, Glc-1P => dTDP-L-Rha (module M00793, complete in this genome):
Step 1: D-Glucose 1-phosphate <=> dTDP-glucose. dTTP + D-Glucose 1-phosphate <=> Diphosphate + dTDP-glucose (R02328, EC 2.7.7.24). Catalysed by glucose-1-phosphate thymidylyltransferase: TSIB_2017, TSIB_2044; UDP-N-acetylglucosamine diphosphorylase / glucose-1-phosphate thymidylyltransferase / UDP-N-acetylgalactosamine diphosphorylase / glucosamine-1-phosphate N-acetyltransferase / galactosamine-1-phosphate N-acetyltransferase: TSIB_1312.
Step 2: dTDP-glucose <=> dTDP-4-oxo-6-deoxy-D-glucose. dTDP-glucose <=> dTDP-4-oxo-6-deoxy-D-glucose + H2O (R06513, EC 4.2.1.46). Catalysed by dTDP-glucose 4,6-dehydratase: TSIB_2045.
Step 3: dTDP-4-oxo-6-deoxy-D-glucose <=> dTDP-4-dehydro-beta-L-rhamnose (R06514, EC 5.1.3.13). Catalysed by dTDP-4-dehydrorhamnose 3,5-epimerase: TSIB_2047.
Step 4: dTDP-4-dehydro-beta-L-rhamnose <=> dTDP-L-rhamnose. dTDP-L-rhamnose + NADP+ <=> dTDP-4-dehydro-beta-L-rhamnose + NADPH + H+ (R02777, EC 1.1.1.133). Catalysed by dTDP-4-dehydrorhamnose reductase: TSIB_2048.

C10-C20 isoprenoid biosynthesis, bacteria (module M00364, complete in this genome):
Step 1: Dimethylallyl diphosphate + Isopentenyl diphosphate <=> Geranyl diphosphate. Dimethylallyl diphosphate + Isopentenyl diphosphate <=> Diphosphate + Geranyl diphosphate (R01658, EC 2.5.1.1). Catalysed by geranylgeranyl diphosphate synthase, type I: TSIB_1233.
Step 2: Geranyl diphosphate + Isopentenyl diphosphate <=> trans,trans-Farnesyl diphosphate. Geranyl diphosphate + Isopentenyl diphosphate <=> Diphosphate + trans,trans-Farnesyl diphosphate (R02003, EC 2.5.1.10). Catalysed by geranylgeranyl diphosphate synthase, type I: TSIB_1233.
Step 3: trans,trans-Farnesyl diphosphate + Isopentenyl diphosphate <=> Geranylgeranyl diphosphate. trans,trans-Farnesyl diphosphate + Isopentenyl diphosphate <=> Diphosphate + Geranylgeranyl diphosphate (R02061, EC 2.5.1.29). Catalysed by geranylgeranyl diphosphate synthase, type I: TSIB_1233.

Further reactions:
  3-(Imidazol-4-yl)-2-oxopropyl phosphate <=> L-Histidinol phosphate. L-Histidinol phosphate + 2-Oxoglutarate <=> 3-(Imidazol-4-yl)-2-oxopropyl phosphate + L-Glutamate (R03243, EC 2.6.1.9). Catalysed by histidinol-phosphate aminotransferase: TSIB_1326, TSIB_1557.
  L-Glutamate <=> L-Glutamyl-tRNA(Glu). tRNA(Glu) + L-Glutamate + ATP <=> L-Glutamyl-tRNA(Glu) + Diphosphate + AMP (R05578, EC 6.1.1.17). Catalysed by glutamyl-tRNA synthetase: TSIB_0534.
  D-Ribulose 1,5-bisphosphate <=> 2-Phosphoglycolate + 3-Phospho-D-glycerate. D-Ribulose 1,5-bisphosphate + Oxygen <=> 3-Phospho-D-glycerate + 2-Phosphoglycolate (R03140, EC 4.1.1.39). Catalysed by ribulose-bisphosphate carboxylase large chain: TSIB_1596.
  2-Phosphoglycolate <=> Glycolate. 2-Phosphoglycolate + H2O <=> Glycolate + Orthophosphate (R01334, EC 3.1.3.18). Catalysed by phosphoglycolate phosphatase: TSIB_0439.
  Glyoxylate + L-Glutamate <=> 2-Oxoglutarate + Glycine. Glycine + 2-Oxoglutarate <=> Glyoxylate + L-Glutamate (R00372, EC 2.6.1.-). Catalysed by 2-aminoadipate transaminase: TSIB_0549; glyoxylate aminotransferase: TSIB_1433.
  Glycine <=> L-Serine. 5,10-Methylenetetrahydrofolate + Glycine + H2O <=> Tetrahydrofolate + L-Serine (R00945, EC 2.1.2.1). Catalysed by glycine hydroxymethyltransferase: TSIB_0622.
  Hydroxypyruvate <=> D-Glycerate. D-Glycerate + NAD+ <=> Hydroxypyruvate + NADH + H+ (R01388, EC 1.1.1.26). Catalysed by glyoxylate reductase: TSIB_1016, TSIB_1280.
  Glycine <=> Ammonia. Glycine + Tetrahydrofolate + NAD+ <=> 5,10-Methylenetetrahydrofolate + Ammonia + CO2 + NADH + H+ (R01221, EC 1.4.1.27). Catalysed by glycine cleavage system P protein (glycine dehydrogenase) subunit 1: TSIB_0937; glycine cleavage system P protein (glycine dehydrogenase) subunit 2: TSIB_0936; glycine cleavage system T protein (aminomethyltransferase): TSIB_0661; glycine cleavage system H protein: TSIB_0254.
  FMN <=> FAD. ATP + FMN <=> Diphosphate + FAD (R00161, EC 2.7.7.2). Catalysed by FAD synthetase: TSIB_1332.
  4-Hydroxy-3-polyprenylbenzoate <=> 2-Polyprenylphenol. 2-Polyprenylphenol + CO2 <=> 4-Hydroxy-3-polyprenylbenzoate (R04985, EC 4.1.1.98). Catalysed by flavin prenyltransferase: TSIB_0506.
  D-Fructose 6-phosphate <=> D-Mannose 6-phosphate. D-Mannose 6-phosphate <=> D-Fructose 6-phosphate (R00772, EC 5.3.1.8). Catalysed by mannose-1-phosphate guanylyltransferase / mannose-6-phosphate isomerase: TSIB_0249.
  D-Mannose 6-phosphate <=> D-Mannose 1-phosphate (R01818, EC 5.4.2.8). Catalysed by phosphomannomutase / phosphoglucomutase: TSIB_0248.
  D-Mannose 1-phosphate <=> GDP-mannose. GTP + D-Mannose 1-phosphate <=> Diphosphate + GDP-mannose (R00885, EC 2.7.7.13). Catalysed by mannose-1-phosphate guanylyltransferase: TSIB_0150, TSIB_0504; mannose-1-phosphate guanylyltransferase / mannose-6-phosphate isomerase: TSIB_0249.
  L-Methionine <=> S-Adenosyl-L-methionine. Orthophosphate + Diphosphate + S-Adenosyl-L-methionine <=> ATP + L-Methionine + H2O (R00177, EC 2.5.1.6). Catalysed by S-adenosylmethionine synthetase: TSIB_0975.
  L-Aspartate 4-semialdehyde <=> (2S,4S)-4-Hydroxy-2,3,4,5-tetrahydrodipicolinate. L-Aspartate 4-semialdehyde + Pyruvate <=> (2S,4S)-4-Hydroxy-2,3,4,5-tetrahydrodipicolinate + H2O (R10147, EC 4.3.3.7). Catalysed by 4-hydroxy-tetrahydrodipicolinate synthase: TSIB_1436, TSIB_1926.
  (S)-Malate <=> Oxaloacetate. (S)-Malate + NAD+ <=> Oxaloacetate + NADH + H+ (R00342, EC 1.1.1.37). Catalysed by malate dehydrogenase: TSIB_1633.
  ADP-glucose <=> Amylose. ADP-glucose + Amylose <=> ADP + Amylose (R02421, EC 2.4.1.242). Catalysed by glycogen synthase: TSIB_1780.
  Amylose <=> Starch (R02110, EC 2.4.1.18). Catalysed by 1,4-alpha-glucan branching enzyme: TSIB_1115.
  Ammonia <=> L-Glutamine. ATP + L-Glutamate + Ammonia <=> ADP + Orthophosphate + L-Glutamine (R00253, EC 6.3.1.2). Catalysed by glutamine synthetase: TSIB_1761.
  Carbamoyl phosphate <=> L-Citrulline. Carbamoyl phosphate + L-Ornithine <=> Orthophosphate + L-Citrulline (R01398, EC 2.1.3.3). Catalysed by ornithine carbamoyltransferase: TSIB_1585.
  3-Methyl-2-oxobutanoic acid <=> 2-Dehydropantoate. 5,10-Methylenetetrahydrofolate + 3-Methyl-2-oxobutanoic acid + H2O <=> Tetrahydrofolate + 2-Dehydropantoate (R01226, EC 2.1.2.11). Catalysed by 3-methyl-2-oxobutanoate hydroxymethyltransferase: TSIB_1556.
  2-Dehydropantoate <=> (R)-Pantoate. (R)-Pantoate + NADP+ <=> 2-Dehydropantoate + NADPH + H+ (R02472, EC 1.1.1.169). Catalysed by 2-dehydropantoate 2-reductase: TSIB_1019.
  L-Aspartate <=> beta-Alanine. L-Aspartate <=> beta-Alanine + CO2 (R00489, EC 4.1.1.11). Catalysed by tyrosine decarboxylase / aspartate 1-decarboxylase: TSIB_0460.
  Phenylpyruvate <=> L-Phenylalanine. L-Phenylalanine + 2-Oxoglutarate <=> Phenylpyruvate + L-Glutamate (R00694, EC 2.6.1.1, 2.6.1.9). Catalysed by aspartate aminotransferase: TSIB_1328; histidinol-phosphate aminotransferase: TSIB_1326, TSIB_1557.
  L-Ornithine <=> D-Ornithine (R00672, EC 5.1.1.12). Catalysed by ornithine racemase: TSIB_1574.
  O-Acetyl-L-serine + Hydrogen sulfide <=> L-Cysteine. O-Acetyl-L-serine + Hydrogen sulfide <=> L-Cysteine + Acetate (R00897, EC 2.5.1.47). Catalysed by cysteine synthase: TSIB_1361.
  cis-beta-D-Glucosyl-2-hydroxycinnamate <=> cis-2-Hydroxycinnamate. cis-beta-D-Glucosyl-2-hydroxycinnamate + H2O <=> cis-2-Hydroxycinnamate + D-Glucose (R04998, EC 3.2.1.21). Catalysed by beta-glucosidase: TSIB_0580.
  Malonyl-CoA <=> Dodecanoyl-[acyl-carrier protein]. Malonyl-CoA + Acetyl-CoA <=> Dodecanoyl-[acyl-carrier protein] (R11671). Catalysed by 3-oxoacyl-[acyl-carrier protein] reductase: TSIB_0703, TSIB_1998.
  L-Aspartate <=> Oxaloacetate. L-Aspartate + 2-Oxoglutarate <=> Oxaloacetate + L-Glutamate (R00355, EC 2.6.1.1). Catalysed by aspartate aminotransferase: TSIB_1328.
  Glycerone phosphate <=> sn-Glycerol 1-phosphate. sn-Glycerol 1-phosphate + NAD+ <=> Glycerone phosphate + NADH + H+ (R05679, EC 1.1.1.261). Catalysed by glycerol-1-phosphate dehydrogenase [NAD(P)+]: TSIB_0726.
  sn-Glycerol 1-phosphate <=> 3-(O-Geranylgeranyl)-sn-glycerol 1-phosphate. Geranylgeranyl diphosphate + sn-Glycerol 1-phosphate <=> Diphosphate + 3-(O-Geranylgeranyl)-sn-glycerol 1-phosphate (R04158, EC 2.5.1.41). Catalysed by phosphoglycerol geranylgeranyltransferase: TSIB_0683.
  3-(O-Geranylgeranyl)-sn-glycerol 1-phosphate <=> 2,3-Bis-(O-geranylgeranyl)-sn-glycerol 1-phosphate. Geranylgeranyl diphosphate + 3-(O-Geranylgeranyl)-sn-glycerol 1-phosphate <=> Diphosphate + 2,3-Bis-(O-geranylgeranyl)-sn-glycerol 1-phosphate (R04520, EC 2.5.1.42). Catalysed by geranylgeranylglycerol-phosphate geranylgeranyltransferase: TSIB_0711.
  2,3-Bis-(O-geranylgeranyl)-sn-glycerol 1-phosphate <=> CDP-2,3-bis-(O-geranylgeranyl)-sn-glycerol. CTP + 2,3-Bis-(O-geranylgeranyl)-sn-glycerol 1-phosphate <=> Diphosphate + CDP-2,3-bis-(O-geranylgeranyl)-sn-glycerol (R08966, EC 2.7.7.67). Catalysed by CDP-2,3-bis-(O-geranylgeranyl)-sn-glycerol synthase: TSIB_1853.
  2,3-Bis-(O-geranylgeranyl)-sn-glycerol 1-phosphate <=> 2,3-Bis-(O-phytanyl)-sn-glycerol 1-phosphate. 2,3-Bis-(O-phytanyl)-sn-glycerol 1-phosphate + 8 NAD+ <=> 2,3-Bis-(O-geranylgeranyl)-sn-glycerol 1-phosphate + 8 NADH + 8 H+ (R10325, EC 1.3.1.101). Catalysed by digeranylgeranylglycerophospholipid reductase: TSIB_0988.
  2,3-Bis-(O-geranylgeranyl)-sn-glycerol 1-phosphate <=> 2,3-Bis-(O-phytanyl)-sn-glycerol 1-phosphate. 2,3-Bis-(O-phytanyl)-sn-glycerol 1-phosphate + 8 NADP+ <=> 2,3-Bis-(O-geranylgeranyl)-sn-glycerol 1-phosphate + 8 NADPH + 8 H+ (R10326, EC 1.3.1.101). Catalysed by digeranylgeranylglycerophospholipid reductase: TSIB_0988.
  2,3-Bis-(O-geranylgeranyl)-sn-glycerol 1-phosphate <=> 2,3-Bis-(O-phytanyl)-sn-glycerol 1-phosphate. 2,3-Bis-(O-phytanyl)-sn-glycerol 1-phosphate + Acceptor <=> 2,3-Bis-(O-geranylgeranyl)-sn-glycerol 1-phosphate + Reduced acceptor (R10331, EC 1.3.7.11). Catalysed by digeranylgeranylglycerophospholipid reductase: TSIB_0988.
  Glycerone phosphate <=> sn-Glycerol 1-phosphate. sn-Glycerol 1-phosphate + NADP+ <=> Glycerone phosphate + NADPH + H+ (R05680, EC 1.1.1.261). Catalysed by glycerol-1-phosphate dehydrogenase [NAD(P)+]: TSIB_0726.
  Pyruvate <=> Phosphoenolpyruvate. ATP + Pyruvate + H2O <=> AMP + Phosphoenolpyruvate + Orthophosphate (R00199, EC 2.7.9.2). Catalysed by pyruvate, water dikinase: TSIB_0271, TSIB_1623.
  Pyruvate <=> Phosphoenolpyruvate. ATP + Pyruvate <=> ADP + Phosphoenolpyruvate (R00200, EC 2.7.1.40). Catalysed by pyruvate kinase: TSIB_0471.
  Pyruvate <=> Acetyl-CoA. 2 Reduced ferredoxin + Acetyl-CoA + CO2 + 2 H+ <=> 2 Oxidized ferredoxin + Pyruvate + CoA (R01196, EC 1.2.7.1, 1.2.7.11). Catalysed by pyruvate ferredoxin oxidoreductase alpha subunit: TSIB_1379; pyruvate ferredoxin oxidoreductase beta subunit: TSIB_1378; pyruvate ferredoxin oxidoreductase delta subunit: TSIB_1380; 2-oxoglutarate/2-oxoacid ferredoxin oxidoreductase subunit alpha: TSIB_1468, TSIB_1471, TSIB_1902; 2-oxoglutarate/2-oxoacid ferredoxin oxidoreductase subunit beta: TSIB_1467, TSIB_1470, TSIB_1901; 2-oxoisovalerate/pyruvate ferredoxin oxidoreductase gamma subunit: TSIB_1384.
  Oxaloacetate <=> Phosphoenolpyruvate. GTP + Oxaloacetate <=> GDP + Phosphoenolpyruvate + CO2 (R00431, EC 4.1.1.32). Catalysed by phosphoenolpyruvate carboxykinase (GTP): TSIB_0151.
  Oxaloacetate <=> Phosphoenolpyruvate. ITP + Oxaloacetate <=> IDP + Phosphoenolpyruvate + CO2 (R00726, EC 4.1.1.32). Catalysed by phosphoenolpyruvate carboxykinase (GTP): TSIB_0151.
  4-Coumarate <=> 4-Hydroxystyrene. 4-Coumarate <=> 4-Hydroxystyrene + CO2 (R02952, EC 4.1.1.102). Catalysed by flavin prenyltransferase: TSIB_0506.
  L-Tyrosine <=> 3-(4-Hydroxyphenyl)pyruvate. L-Tyrosine + 2-Oxoglutarate <=> 3-(4-Hydroxyphenyl)pyruvate + L-Glutamate (R00734, EC 2.6.1.1, 2.6.1.9). Catalysed by aspartate aminotransferase: TSIB_1328; histidinol-phosphate aminotransferase: TSIB_1326, TSIB_1557.
  L-Tyrosine <=> Tyramine. L-Tyrosine <=> Tyramine + CO2 (R00736, EC 4.1.1.25). Catalysed by tyrosine decarboxylase / aspartate 1-decarboxylase: TSIB_0460.
  L-Valine <=> 3-Methyl-2-oxobutanoic acid. L-Valine + Pyruvate <=> 3-Methyl-2-oxobutanoic acid + L-Alanine (R01215, EC 2.6.1.66). Catalysed by alanine-synthesizing transaminase: TSIB_1433.
  2-Oxoglutarate <=> Succinyl-CoA. 2 Reduced ferredoxin + Succinyl-CoA + CO2 + 2 H+ <=> 2 Oxidized ferredoxin + 2-Oxoglutarate + CoA (R01197, EC 1.2.7.11, 1.2.7.3). Catalysed by 2-oxoglutarate/2-oxoacid ferredoxin oxidoreductase subunit alpha: TSIB_1468, TSIB_1471, TSIB_1902; 2-oxoglutarate/2-oxoacid ferredoxin oxidoreductase subunit beta: TSIB_1467, TSIB_1470, TSIB_1901; 2-oxoglutarate ferredoxin oxidoreductase subunit delta: TSIB_1472; 2-oxoglutarate ferredoxin oxidoreductase subunit gamma: TSIB_1466, TSIB_1469.
  L-Glutamate <=> 2-Oxoglutarate. 2 L-Glutamate + NADP+ <=> L-Glutamine + 2-Oxoglutarate + NADPH + H+ (R00114, EC 1.4.1.13). Catalysed by glutamate synthase (NADPH) small chain: TSIB_1465.
  3-Phospho-D-glycerate <=> 3-Phospho-D-glyceroyl phosphate. ATP + 3-Phospho-D-glycerate <=> ADP + 3-Phospho-D-glyceroyl phosphate (R01512, EC 2.7.2.3). Catalysed by phosphoglycerate kinase: TSIB_0215.
  3-Phospho-D-glycerate <=> 3-Phosphonooxypyruvate. 3-Phospho-D-glycerate + NAD+ <=> 3-Phosphonooxypyruvate + NADH + H+ (R01513, EC 1.1.1.95). Catalysed by D-3-phosphoglycerate dehydrogenase / 2-oxoglutarate reductase: TSIB_1017.
  L-Serine <=> Pyruvate. L-Serine <=> Pyruvate + Ammonia (R00220, EC 4.3.1.19). Catalysed by threonine dehydratase: TSIB_0893.
  L-Serine <=> O-Phospho-L-serine. O-Phospho-L-serine + H2O <=> L-Serine + Orthophosphate (R00582, EC 3.1.3.3). Catalysed by phosphoserine phosphatase: TSIB_1092.
  O-Phospho-L-serine <=> 3-Phosphonooxypyruvate. O-Phospho-L-serine + 2-Oxoglutarate <=> 3-Phosphonooxypyruvate + L-Glutamate (R04173, EC 2.6.1.52). Catalysed by phosphoserine transaminase: TSIB_1569.
  D-Glycerate <=> 2-Phospho-D-glycerate. D-Glycerate + ATP <=> 2-Phospho-D-glycerate + ADP (R08572, EC 2.7.1.165). Catalysed by glycerate 2-kinase: TSIB_1605.
  2-Phospho-D-glycerate <=> Phosphoenolpyruvate. 2-Phospho-D-glycerate <=> Phosphoenolpyruvate + H2O (R00658, EC 4.2.1.11). Catalysed by enolase 1/2/3: TSIB_0348, TSIB_0792.
  2-Phospho-D-glycerate <=> 3-Phospho-D-glycerate (R01518, EC 5.4.2.12). Catalysed by 2,3-bisphosphoglycerate-independent phosphoglycerate mutase: TSIB_1580.
  Ammonia <=> Carbamoyl phosphate. ATP + Ammonia + HCO3- <=> ADP + Carbamoyl phosphate + H2O (R00150, EC 2.7.2.2). Catalysed by carbamate kinase: TSIB_1834.
  Ammonia <=> L-Glutamine. L-Glutamine + H2O <=> L-Glutamate + Ammonia (R00256, EC 3.5.1.2). Catalysed by phosphoribosylformylglycinamidine synthase subunit PurQ / glutaminase: TSIB_0057.
  L-Proline <=> (S)-1-Pyrroline-5-carboxylate. L-Proline + NAD+ <=> (S)-1-Pyrroline-5-carboxylate + NADH + H+ (R01248, EC 1.5.1.2). Catalysed by pyrroline-5-carboxylate reductase: TSIB_0621.
  L-Proline <=> (S)-1-Pyrroline-5-carboxylate. L-Proline + NADP+ <=> (S)-1-Pyrroline-5-carboxylate + NADPH + H+ (R01251, EC 1.5.1.2). Catalysed by pyrroline-5-carboxylate reductase: TSIB_0621.
  ATP + Glycerol <=> ADP + sn-Glycerol 3-phosphate (R00847, EC 2.7.1.30). Catalysed by glycerol kinase: TSIB_0768.
  ADP <=> ATP. ATP + H2O <=> ADP + Orthophosphate (R00086, EC 3.6.1.15). Catalysed by nucleoside-triphosphatase: TSIB_1458.
  ADP <=> ATP. ATP + NDP <=> ADP + Nucleoside triphosphate (R00331, EC 2.7.4.6). Catalysed by nucleoside-diphosphate kinase: TSIB_0535.
  S-Adenosylmethioninamine + Putrescine <=> Spermidine. S-Adenosylmethioninamine + Putrescine <=> 5'-Methylthioadenosine + Spermidine (R01920, EC 2.5.1.16). Catalysed by spermidine synthase: TSIB_0851.
  sn-Glycerol 3-phosphate <=> Glycerone phosphate. sn-Glycerol 3-phosphate + FAD <=> Glycerone phosphate + FADH2 (R00848, EC 1.1.5.3). Catalysed by glycerol-3-phosphate dehydrogenase: TSIB_0771.
  D-Fructose 1,6-bisphosphate <=> Glycerone phosphate + D-Glyceraldehyde 3-phosphate (R01068, EC 4.1.2.13). Catalysed by fructose 1,6-bisphosphate aldolase/phosphatase: TSIB_1687; fructose-bisphosphate aldolase, class I: TSIB_0230.
  D-Glyceraldehyde 3-phosphate <=> Glycerone phosphate (R01015, EC 5.3.1.1). Catalysed by triosephosphate isomerase (TIM): TSIB_1685.
  D-Glyceraldehyde 3-phosphate <=> 3-Phospho-D-glyceroyl phosphate. D-Glyceraldehyde 3-phosphate + Orthophosphate + NAD+ <=> 3-Phospho-D-glyceroyl phosphate + NADH + H+ (R01061, EC 1.2.1.59). Catalysed by glyceraldehyde-3-phosphate dehydrogenase (NAD(P)+) (phosphorylating): TSIB_0949.
  D-Glyceraldehyde 3-phosphate <=> 3-Phospho-D-glyceroyl phosphate. D-Glyceraldehyde 3-phosphate + Orthophosphate + NADP+ <=> 3-Phospho-D-glyceroyl phosphate + NADPH + H+ (R01063, EC 1.2.1.59). Catalysed by glyceraldehyde-3-phosphate dehydrogenase (NAD(P)+) (phosphorylating): TSIB_0949.
  D-Ribose 5-phosphate <=> 5-Phospho-alpha-D-ribose 1-diphosphate. ATP + D-Ribose 5-phosphate <=> AMP + 5-Phospho-alpha-D-ribose 1-diphosphate (R01049, EC 2.7.6.1). Catalysed by ribose-phosphate pyrophosphokinase: TSIB_0113.
  D-Ribose 5-phosphate <=> D-Ribulose 5-phosphate (R01056, EC 5.3.1.6). Catalysed by ribose 5-phosphate isomerase A: TSIB_0900.
  D-Fructose 6-phosphate <=> D-Fructose 1,6-bisphosphate. D-Fructose 1,6-bisphosphate + H2O <=> D-Fructose 6-phosphate + Orthophosphate (R00762, EC 3.1.3.11). Catalysed by fructose 1,6-bisphosphate aldolase/phosphatase: TSIB_1687.
  D-Fructose 6-phosphate <=> D-Fructose 1,6-bisphosphate. ADP + D-Fructose 6-phosphate <=> AMP + D-Fructose 1,6-bisphosphate (R05805, EC 2.7.1.146). Catalysed by ADP-dependent phosphofructokinase/glucokinase: TSIB_0252, TSIB_1220.
  L-2-Aminoadipate <=> 2-Oxoadipate. L-2-Aminoadipate + 2-Oxoglutarate <=> 2-Oxoadipate + L-Glutamate (R01939, EC 2.6.1.39). Catalysed by 2-aminoadipate transaminase: TSIB_0549.
  S-Adenosyl-L-methionine <=> S-Adenosylmethioninamine. S-Adenosyl-L-methionine + H+ <=> S-Adenosylmethioninamine + CO2 (R00178, EC 4.1.1.50). Catalysed by S-adenosylmethionine decarboxylase: TSIB_0850, TSIB_1802.
  L-Arginine <=> Agmatine. L-Arginine <=> Agmatine + CO2 (R00566, EC 4.1.1.19). Catalysed by arginine decarboxylase: TSIB_0849.
  Agmatine <=> Putrescine. Agmatine + H2O <=> Putrescine + Urea (R01157, EC 3.5.3.11). Catalysed by agmatinase: TSIB_0246, TSIB_0427, TSIB_1067.
  N1-(3-Aminopropyl)agmatine <=> Spermidine. N1-(3-Aminopropyl)agmatine + H2O <=> Spermidine + Urea (R10347, EC 3.5.3.24). Catalysed by N1-aminopropylagmatine ureohydrolase: TSIB_0246.
  D-Glucose 1-phosphate <=> alpha-D-Glucose 6-phosphate (R00959, EC 5.4.2.2). Catalysed by phosphomannomutase / phosphoglucomutase: TSIB_0248.
  alpha-D-Glucose 6-phosphate <=> beta-D-Glucose 6-phosphate (R02739, EC 5.3.1.9). Catalysed by glucose-6-phosphate isomerase, archaeal: TSIB_0813.
  alpha-D-Glucose 6-phosphate <=> beta-D-Fructose 6-phosphate (R02740, EC 5.3.1.9). Catalysed by glucose-6-phosphate isomerase, archaeal: TSIB_0813.
  alpha-D-Glucose 6-phosphate <=> D-Fructose 6-phosphate (R13199, EC 5.3.1.9). Catalysed by glucose-6-phosphate isomerase, archaeal: TSIB_0813.
  D-Glucose 1-phosphate <=> D-Glucose 6-phosphate (R08639, EC 5.4.2.2). Catalysed by phosphomannomutase / phosphoglucomutase: TSIB_0248.
  D-Glucose 6-phosphate <=> D-Fructose 6-phosphate (R00771, EC 5.3.1.9). Catalysed by glucose-6-phosphate isomerase, archaeal: TSIB_0813.
  D-Glucose 6-phosphate <=> 1D-myo-Inositol 3-phosphate (R07324, EC 5.5.1.4). Catalysed by myo-inositol-1-phosphate synthase: TSIB_1788.
  1D-myo-Inositol 3-phosphate <=> myo-Inositol. 1D-myo-Inositol 3-phosphate + H2O <=> myo-Inositol + Orthophosphate (R01187, EC 3.1.3.25). Catalysed by myo-inositol-1(or 4)-monophosphatase: TSIB_0724.
  Starch <=> D-Glucose 1-phosphate. Starch + Orthophosphate <=> Amylose + D-Glucose 1-phosphate (R02111, EC 2.4.1.1). Catalysed by glycogen phosphorylase: TSIB_1321; 4-alpha-glucanotransferase: TSIB_0455.
  Succinate <=> Fumarate. Fumarate + Coenzyme M + Coenzyme B <=> Succinate + Coenzyme M 7-mercaptoheptanoylthreonine-phosphate heterodisulfide (R10660, EC 1.3.4.1). Catalysed by fumarate reductase (CoM/CoB) subunit B: TSIB_0772.
  L-Threonine <=> 2-Oxobutanoate. L-Threonine <=> 2-Oxobutanoate + Ammonia (R00996, EC 4.3.1.19). Catalysed by threonine dehydratase: TSIB_0893.
  AMP <=> ADP. ATP + AMP <=> 2 ADP (R00127, EC 2.7.4.3). Catalysed by adenylate kinase: TSIB_0313, TSIB_0835, TSIB_1109; adenylate kinase: TSIB_0973.
  IMP <=> Xanthosine 5'-phosphate. IMP + NAD+ + H2O <=> Xanthosine 5'-phosphate + NADH + H+ (R01130, EC 1.1.1.205). Catalysed by IMP dehydrogenase: TSIB_0048.
  Xanthosine 5'-phosphate <=> Xanthosine. Xanthosine 5'-phosphate + H2O <=> Xanthosine + Orthophosphate (R02719, EC 3.1.3.5). Catalysed by 5'/3'-nucleotidase: TSIB_1475.
  L-Asparagine <=> L-Aspartate. L-Asparagine + H2O <=> L-Aspartate + Ammonia (R00485, EC 3.5.1.1). Catalysed by L-asparaginase: TSIB_1676; L-asparaginase / beta-aspartyl-peptidase: TSIB_0276.
  L-Asparagine <=> L-Aspartate. ATP + L-Aspartate + L-Glutamine + H2O <=> AMP + Diphosphate + L-Asparagine + L-Glutamate (R00578, EC 6.3.5.4). Catalysed by asparagine synthase (glutamine-hydrolysing): TSIB_1407, TSIB_2023.
  N-Acetylornithine <=> L-Ornithine. N-Acetylornithine + H2O <=> Acetate + L-Ornithine (R00669, EC 3.5.1.16). Catalysed by acetylornithine deacetylase: TSIB_1453.
  5-Phosphoribosylamine <=> 5-Phospho-alpha-D-ribose 1-diphosphate. 5-Phosphoribosylamine + Diphosphate + L-Glutamate <=> L-Glutamine + 5-Phospho-alpha-D-ribose 1-diphosphate + H2O (R01072, EC 2.4.2.14). Catalysed by amidophosphoribosyltransferase: TSIB_0066.
  beta-D-Glucose <=> beta-D-Glucose 6-phosphate. beta-D-Glucose + ADP <=> beta-D-Glucose 6-phosphate + AMP (R09086, EC 2.7.1.147). Catalysed by ADP-dependent phosphofructokinase/glucokinase: TSIB_0252, TSIB_1220.
  Prunasin <=> Mandelonitrile. Prunasin + H2O <=> Mandelonitrile + D-Glucose (R02558, EC 3.2.1.21). Catalysed by beta-glucosidase: TSIB_0580.
  Prunasin <=> Amygdalin. Prunasin + D-Glucose <=> Amygdalin + H2O (R02985, EC 3.2.1.21). Catalysed by beta-glucosidase: TSIB_0580.
  5-Phosphoribosylamine <=> 5'-Phosphoribosylglycinamide. ATP + 5-Phosphoribosylamine + Glycine <=> ADP + Orthophosphate + 5'-Phosphoribosylglycinamide (R04144, EC 6.3.4.13). Catalysed by phosphoribosylamine---glycine ligase: TSIB_0060.
  5'-Phosphoribosyl-N-formylglycinamide <=> 2-(Formamido)-N1-(5'-phosphoribosyl)acetamidine. ATP + 5'-Phosphoribosyl-N-formylglycinamide + L-Glutamine + H2O <=> ADP + Orthophosphate + 2-(Formamido)-N1-(5'-phosphoribosyl)acetamidine + L-Glutamate (R04463, EC 6.3.5.3). Catalysed by phosphoribosylformylglycinamidine synthase subunit PurS: TSIB_0058; phosphoribosylformylglycinamidine synthase subunit PurQ / glutaminase: TSIB_0057; phosphoribosylformylglycinamidine synthase subunit PurL: TSIB_0056.
  2-(Formamido)-N1-(5'-phosphoribosyl)acetamidine <=> Aminoimidazole ribotide. ATP + 2-(Formamido)-N1-(5'-phosphoribosyl)acetamidine <=> ADP + Orthophosphate + Aminoimidazole ribotide (R04208, EC 6.3.3.1). Catalysed by phosphoribosylformylglycinamidine cyclo-ligase: TSIB_0064.
  Aminoimidazole ribotide <=> 5-Carboxyamino-1-(5-phospho-D-ribosyl)imidazole. ATP + Aminoimidazole ribotide + HCO3- <=> ADP + Orthophosphate + 5-Carboxyamino-1-(5-phospho-D-ribosyl)imidazole (R07404, EC 6.3.4.18). Catalysed by 5-(carboxyamino)imidazole ribonucleotide synthase: TSIB_1869.
  5-Carboxyamino-1-(5-phospho-D-ribosyl)imidazole <=> 1-(5-Phospho-D-ribosyl)-5-amino-4-imidazolecarboxylate (R07405, EC 5.4.99.18). Catalysed by 5-(carboxyamino)imidazole ribonucleotide mutase: TSIB_1870.
  1-(5-Phospho-D-ribosyl)-5-amino-4-imidazolecarboxylate <=> 1-(5'-Phosphoribosyl)-5-amino-4-(N-succinocarboxamide)-imidazole. ATP + 1-(5-Phospho-D-ribosyl)-5-amino-4-imidazolecarboxylate + L-Aspartate <=> ADP + Orthophosphate + 1-(5'-Phosphoribosyl)-5-amino-4-(N-succinocarboxamide)-imidazole (R04591, EC 6.3.2.6). Catalysed by phosphoribosylaminoimidazole-succinocarboxamide synthase: TSIB_0065.
  1-(5'-Phosphoribosyl)-5-amino-4-(N-succinocarboxamide)-imidazole <=> 1-(5'-Phosphoribosyl)-5-amino-4-imidazolecarboxamide. 1-(5'-Phosphoribosyl)-5-amino-4-(N-succinocarboxamide)-imidazole <=> Fumarate + 1-(5'-Phosphoribosyl)-5-amino-4-imidazolecarboxamide (R04559, EC 4.3.2.2). Catalysed by adenylosuccinate lyase: TSIB_1198.
  1-(5'-Phosphoribosyl)-5-amino-4-imidazolecarboxamide <=> 1-(5'-Phosphoribosyl)-5-formamido-4-imidazolecarboxamide. Formate + ATP + 1-(5'-Phosphoribosyl)-5-amino-4-imidazolecarboxamide <=> ADP + Orthophosphate + 1-(5'-Phosphoribosyl)-5-formamido-4-imidazolecarboxamide (R06975, EC 6.3.4.23). Catalysed by 5-formaminoimidazole-4-carboxamide-1-(beta)-D-ribofuranosyl 5'-monophosphate synthetase: TSIB_0049, TSIB_0059.
  5'-Phosphoribosylglycinamide <=> 5'-Phosphoribosyl-N-formylglycinamide. Formate + ATP + 5'-Phosphoribosylglycinamide <=> ADP + Orthophosphate + 5'-Phosphoribosyl-N-formylglycinamide (R06974, EC 6.3.1.21). Catalysed by phosphoribosylglycinamide formyltransferase 2: TSIB_0063.
  alpha-D-Glucose <=> alpha-D-Glucose 6-phosphate. alpha-D-Glucose + ADP <=> alpha-D-Glucose 6-phosphate + AMP (R09085, EC 2.7.1.147). Catalysed by ADP-dependent phosphofructokinase/glucokinase: TSIB_0252, TSIB_1220.
  UDP-glucose <=> Amylose. UDP-glucose + Amylose <=> UDP + Amylose (R00292, EC 2.4.1.242). Catalysed by glycogen synthase: TSIB_1780.
  D-Fructose <=> D-Fructose 6-phosphate. ATP + D-Fructose <=> ADP + D-Fructose 6-phosphate (R00760, EC 2.7.1.4). Catalysed by fructokinase: TSIB_0357.

Modules complete in this genome:
  C10-C20 isoprenoid biosynthesis, bacteria (M00364)
  C10-C20 isoprenoid biosynthesis, archaea (M00365)
  Threonine biosynthesis, aspartate => homoserine => threonine (M00018)
  C5 isoprenoid biosynthesis, mevalonate pathway, archaea (M00849)
  dTDP-L-Rha biosynthesis, Glc-1P => dTDP-L-Rha (M00793)
